One subsystem of M_xanthus_model_V5_3 (BondonMickael/M_xanthus-E_coli-Predation), a genome-scale metabolic model of an organism or community that the file does not name: 6 reactions and 7 genes.
The model file names no subsystems; reactions are grouped by the subsystem or pathway that their identifiers have in BiGG, VMH, KEGG or MetaCyc, so a group may be only a fragment of its pathway.

- ATP [cytosol] + H2O [cytosol] + Molybdate [extracellular space] → ADP [cytosol] + H+ [cytosol] + Molybdate [cytosol] + Phosphate [cytosol]. ATP phosphohydrolase (molybdate-importing) [c] (EC 3.6.3.29), encoded by MXAN_6643 or MXAN_6644.
- Adenylated molybdopterin + Molybdate → Molybdoenzyme molybdenum cofactor + AMP + H2O + H+ in the cytosol. adenylyl-molybdopterin:molybdate molybdate transferase (AMP-forming) [c] (EC 2.10.1.1), encoded by MXAN_4212 and MXAN_7413.
- (8S)-3',8-cyclo-7,8-dihydroguanosine 5'-triphosphate + H2O + H+ ⇌ Precursor Z + PPi in the cytosol. [c] (EC 4.6.1.17), encoded by MXAN_1956.
- Precursor Z + 2 Thiocarboxylated-MPT-synthases ⇌ Molybdopterin + 2 Thi-S + 3 H+ in the cytosol. [c] (EC 2.8.1.12), encoded by MXAN_2564.
- 2 MPT-Synthases + Molybdopterin + 3 H+ → Precursor Z + 2 Thiocarboxylated-MPT-synthases in the cytosol. thiocarboxylated molybdopterin synthase:cyclic pyranopterin monophosphate sulfurtransferase [c] (EC 2.8.1.12), encoded by MXAN_2564.
- Carboxyadenylated-MPT-synthases + PPi → MPT-Synthases + ATP + H+ in the cytosol. adenylyltransferase and sulfurtransferase MOCS3 [c] (EC 2.7.7.80), encoded by MXAN_2588.

Genes: MXAN_6643, MXAN_6644, MXAN_1956, MXAN_2564, MXAN_2588, MXAN_4212, MXAN_7413

Subsystem: molybdenum cofactor biosynthesis